One subsystem of Path2Models BMID000000142351, a genome-scale metabolic model of Chlamydia psittaci 02DC15: 11 reactions and 7 genes.
The model assigns no subsystems; reactions are grouped by the KEGG pathway of their KEGG reaction, so a group may be only a fragment of its pathway. Arrows are two-way because the pipeline did not curate directions.

1. UDP-N-acetylmuramoyl-L-alanyl-D-glutamyl-meso-2,6-diaminoheptanedioate:D-alanyl-D-alanine ligase(ADP-forming), EC 6.3.2.10, 6.3.2.15
   H(+) + UDP-N-acetylmuramoyl-L-alanyl-D-glutamyl-6-carboxy-L-lysyl-D-alanyl-D-alanine + ADP + phosphate <-> UDP-N-acetylmuramoyl-L-alanyl-D-gamma-glutamyl-meso-2,6-diaminoheptanedioate(4-) + ATP + D-alanyl-D-alanine  (intracellular)
   Genes: CPS0B_0922

2. UDP-N-acetylmuramoyl-L-alanyl-D-glutamyl-L-lysine:alanyl-D-alanine ligase (ADP-forming), EC 6.3.2.10
   H(+) + ADP + UDP-N-acetyl-alpha-D-muramoyl-L-alanyl-gamma-D-glutamyl-L-lysyl-D-alanyl-D-alanine + phosphate <-> ATP + D-alanyl-D-alanine + UDP-N-acetylmuramoyl-L-alanyl-D-gamma-glutamyl-L-lysine(3-)  (intracellular)
   Genes: CPS0B_0922

3. UDP-N-acetylmuramoyl-L-alanyl-D-glutamate:(L)-meso-2,6-diaminoheptanedioate gamma-ligase (ADP-forming), EC 6.3.2.13
   H(+) + UDP-N-acetylmuramoyl-L-alanyl-D-gamma-glutamyl-meso-2,6-diaminoheptanedioate(4-) + ADP + phosphate <-> ATP + meso-2,6-diaminopimelic acid dizwitterion + UDP-N-acetylmuramoyl-L-alanyl-D-glutamate(4-)  (intracellular)
   Genes: CPS0B_0411

4. UDP-N-acetylmuramoyl-L-alanine:D-glutamate ligase(ADP-forming), EC 6.3.2.9
   H(+) + ADP + phosphate + UDP-N-acetylmuramoyl-L-alanyl-D-glutamate(4-) <-> UDP-N-acetylmuramoyl-L-alaninate(3-) + ATP + D-glutamate  (intracellular)
   Genes: CPS0B_0920

5. UDP-N-acetyl-D-glucosamine:N-acetyl-alpha-D-muramyl(oyl-L-Ala-gamma-D-Glu-L-Lys-D-Ala-D-Ala)-diphosphoundecaprenol 4-beta-N-acetylglucosaminlytransferase, EC 2.4.1.227
   H(+) + undecaprenyldiphosphonato-N-acetyl-(N-acetylglucosaminyl)muramoyl-L-alanyl-gamma-D-glutamyl-L-lysyl-D-alanyl-D-alanine + UDP <-> undecaprenyldiphosphonato-N-acetylmuramoyl-L-alanyl-D-gamma-glutamyl-L-lysyl-D-alanyl-D-alanine + UDP-N-acetyl-alpha-D-glucosamine(2-)  (intracellular)
   Genes: CPS0B_0917

6. UDPMurAc(oyl-L-Ala-D-gamma-Glu-L-Lys-D-Ala-D-Ala):undecaprenyl-phosphate phospho-N-acetylmuramoyl-pentapeptide-transferase, EC 2.7.8.13
   undecaprenyldiphosphonato-N-acetylmuramoyl-L-alanyl-D-gamma-glutamyl-L-lysyl-D-alanyl-D-alanine + UMP(2-) <-> UDP-N-acetyl-alpha-D-muramoyl-L-alanyl-gamma-D-glutamyl-L-lysyl-D-alanyl-D-alanine + ditrans,octacis-undecaprenyl phosphate  (intracellular)
   Genes: CPS0B_0921

7. UDP-N-acetylmuramoyl-L-alanyl-gamma-D-glutamyl-meso-2,6-diaminopimeloyl-D-alanyl-D-alanine:undecaprenyl-phosphate phospho-N-acetylmuramoyl-pentapeptide-transferase, EC 2.7.8.13
   UDP-N-acetylmuramoyl-L-alanyl-D-glutamyl-6-carboxy-L-lysyl-D-alanyl-D-alanine + ditrans,octacis-undecaprenyl phosphate <-> N-acetylmuramoyl-L-alanyl-D-glutamyl-meso-2,6-diaminopimelyl-D-alanyl-D-alanine-diphosphoundecaprenol + UMP(2-)  (intracellular)
   Genes: CPS0B_0921

8. UDP-N-acetyl-D-glucosamine:undecaprenyl-diphospho-N-acetylmuramoyl-L-alanyl-gamma-D-glutamyl-meso-2,6-diaminopimeloyl-D-alanyl-D-alanine 4-beta-N-acetylglucosaminlytransferase, EC 2.4.1.227
   H(+) + N-acetylmuramoyl-L-alanyl-D-glutamyl-meso-2,6-diaminopimelyl-D-alanyl-D-alanine-diphosphoundecaprenyl-N-acetylglucosamine + UDP <-> N-acetylmuramoyl-L-alanyl-D-glutamyl-meso-2,6-diaminopimelyl-D-alanyl-D-alanine-diphosphoundecaprenol + UDP-N-acetyl-alpha-D-glucosamine(2-)  (intracellular)
   Genes: CPS0B_0917

9. Phosphoenolpyruvate:UDP-N-acetyl-D-glucosamine 1-carboxyvinyl-transferase, EC 2.5.1.7
   UDP-N-acetyl-alpha-D-glucosamine(2-) + phosphoenolpyruvate <-> UDP-N-acetyl-3-O-(1-carboxylatovinyl)-alpha-D-glucosamine + phosphate  (intracellular)
   Genes: CPS0B_0195

10. UDP-N-acetylmuramate:NADP+ oxidoreductase, EC 1.1.1.158
   H(+) + NADH(2-) + UDP-N-acetyl-3-O-(1-carboxylatovinyl)-alpha-D-glucosamine <-> UDP-N-acetyl-alpha-D-muramate + NAD(+)  (intracellular)
   Genes: CPS0B_0829

11. UDP-N-acetylmuramate:NADP+ oxidoreductase, EC 1.1.1.158
   H(+) + UDP-N-acetyl-3-O-(1-carboxylatovinyl)-alpha-D-glucosamine + NADPH <-> NADP(+) + UDP-N-acetyl-alpha-D-muramate  (intracellular)
   Genes: CPS0B_0829

Subsystem: Peptidoglycan biosynthesis